Fructose and mannose metabolism in Robinsoniella peoriensis WT
Subsystem of EMBL GEMs Robinsoniella peoriensis WT, a genome-scale metabolic model of Robinsoniella peoriensis WT. It holds 3 reactions and 6 genes.
The model file names no subsystems; reactions are grouped by the subsystem or pathway that their identifiers have in BiGG, VMH, KEGG or MetaCyc, so a group may be only a fragment of its pathway.

reaction | equation | compartment | EC | gene rule | PMID
D Fructose 1 phosphate D glyceraldehyde 3 phosphate lyase | D-Fructose 1-phosphate ⇌ Dihydroxyacetone phosphate + D-Glyceraldehyde | cytosol | 4.1.2.13 | WP_027295177.1 or WP_044295866.1 | -
L-rhamnose transport via proton symport | H+ [extracellular space] + L-Rhamnose [extracellular space] → H+ [cytosol] + L-Rhamnose [cytosol] | several | - | - | -
D sorbitol dehydrogenase  D fructose producing | Nicotinamide adenine dinucleotide + D-Sorbitol → D-Fructose + H+ + Nicotinamide adenine dinucleotide - reduced | cytosol | 1.1.1.15 | WP_027296317.1 or WP_044292953.1 or WP_044294797.1 or WP_044296495.1 | -

Genes: WP_027295177.1, WP_044295866.1, WP_027296317.1, WP_044292953.1, WP_044294797.1, WP_044296495.1